Galactose Metabolism (SMP0407549)

Organism: Paenibacillus lactis 154
Category: Metabolite Pathway / Metabolic
Propagated by homology from SMP0000841

Summary
Galactose can be synthesized through two pathways: melibiose degradation involving an alpha galactosidase and lactose degradation involving a beta galactosidase. Melibiose is first transported inside the cell through the melibiose:Li+/Na+/H+ symporter. Once inside the cell, melibiose is degraded through alpha galactosidase into an alpha-D-galactose and a beta-D-glucose. The beta-D-glucose is phosphorylated by a glucokinase to produce a beta-D-glucose-6-phosphate which can spontaneously be turned into a alpha D glucose 6 phosphate. This alpha D-glucose-6-phosphate is metabolized into a glucose -1-phosphate through a phosphoglucomutase-1. The glucose -1-phosphate is transformed into a uridine diphosphate glucose through UTP--glucose-1-phosphate uridylyltransferase. The product, uridine diphosphate glucose, can undergo a reversible reaction in which it can be turned into uridine diphosphategalactose through an UDP-glucose 4-epimerase. Galactose can also be produced by lactose degradation involving a lactose permease to uptake lactose from the environment and a beta-galactosidase to turn lactose into Beta-D-galactose. Beta-D-galactose can also be uptaken from the environment through a galactose proton symporter. Galactose is degraded through the following process: Beta-D-galactose is introduced into the cytoplasm through a galactose proton symporter, or it can be synthesized from an alpha lactose that is introduced into the cytoplasm through a lactose permease. Alpha lactose interacts with water through a beta-galactosidase resulting in a beta-D-glucose and beta-D-galactose. Beta-D-galactose is isomerized into D-galactose. D-Galactose undergoes phosphorylation through a galactokinase, hence producing galactose 1 phosphate. On the other side of the pathway, a gluose-1-phosphate (product of the interaction of alpha-D-glucose 6-phosphate with a phosphoglucomutase resulting in a alpha-D-glucose-1-phosphate, an isomer of Glucose 1-phosphate, or an isomer of Beta-D-glucose 1-phosphate) interacts with UTP and a hydrogen ion in order to produce a uridine diphosphate glucose. This is followed by the interaction of galactose-1-phosphate with an established amount of uridine diphosphate glucose through a galactose-1-phosphate uridylyltransferase, which in turn output a glucose-1-phosphate and a uridine diphosphate galactose. The glucose -1-phosphate is transformed into a uridine diphosphate glucose through UTP--glucose-1-phosphate uridylyltransferase. The product, uridine diphosphate glucose, can undergo a reversible reaction in which it can be turned into uridine diphosphategalactose through an UDP-glucose 4-epimerase, and so the cycle can keep going as long as more lactose or galactose is imported into the cell